# Biosynthesis of amino acids - Synechococcus sp. WH 7803
KEGG pathway syx01230
Organism: Synechococcus sp. WH 7803 (Prokaryotes > Bacteria > Cyanobacteriota > Synechococcus)
Genes are placed on KEGG's reference pathway by orthology. The organism may not use every step.
Class: Pathway map

## Valine/isoleucine biosynthesis, pyruvate => valine / 2-oxobutanoate => isoleucine (module M00019, complete in this genome)
1) Pyruvate => (S)-2-Acetolactate. (S)-2-Acetolactate + CO2 <=> 2 Pyruvate (R00226, EC 2.2.1.6). Catalysed by acetolactate synthase I/II/III large subunit: ilvB (SynWH7803_0645); acetolactate synthase I/III small subunit: ilvH (SynWH7803_1644).
2) (S)-2-Acetolactate <=> 3-Hydroxy-3-methyl-2-oxobutanoic acid (R05071, EC 1.1.1.86). Catalysed by ketol-acid reductoisomerase: ilvC (SynWH7803_1765).
3) 3-Hydroxy-3-methyl-2-oxobutanoic acid => (R)-2,3-Dihydroxy-3-methylbutanoate. (R)-2,3-Dihydroxy-3-methylbutanoate + NADP+ <=> 3-Hydroxy-3-methyl-2-oxobutanoic acid + NADPH + H+ (R04440, EC 1.1.1.86). Catalysed by ketol-acid reductoisomerase: ilvC.
  Alternative to steps 2-3: (S)-2-Acetolactate => (R)-2,3-Dihydroxy-3-methylbutanoate. (R)-2,3-Dihydroxy-3-methylbutanoate + NADP+ <=> (S)-2-Acetolactate + NADPH + H+ (R04439, EC 1.1.1.86). Catalysed by ketol-acid reductoisomerase: ilvC.
4) (R)-2,3-Dihydroxy-3-methylbutanoate => 3-Methyl-2-oxobutanoic acid. (R)-2,3-Dihydroxy-3-methylbutanoate <=> 3-Methyl-2-oxobutanoic acid + H2O (R04441, EC 4.2.1.9). Catalysed by dihydroxy-acid dehydratase: ilvD (SynWH7803_1131).
5) 3-Methyl-2-oxobutanoic acid <=> L-Valine. L-Valine + 2-Oxoglutarate <=> 3-Methyl-2-oxobutanoic acid + L-Glutamate (R01214, EC 2.6.1.42). Catalysed by branched-chain amino acid aminotransferase: ilvE (SynWH7803_1276).
6) New starting compound: 2-Oxobutanoate => (S)-2-Aceto-2-hydroxybutanoate. Pyruvate + 2-Oxobutanoate <=> (S)-2-Aceto-2-hydroxybutanoate + CO2 (R08648, EC 2.2.1.6). Catalysed by acetolactate synthase I/II/III large subunit: ilvB; acetolactate synthase I/III small subunit: ilvH.
7) (S)-2-Aceto-2-hydroxybutanoate <=> (R)-3-Hydroxy-3-methyl-2-oxopentanoate (R05069, EC 1.1.1.86). Catalysed by ketol-acid reductoisomerase: ilvC.
8) (R)-3-Hydroxy-3-methyl-2-oxopentanoate => (R)-2,3-Dihydroxy-3-methylpentanoate. (R)-2,3-Dihydroxy-3-methylpentanoate + NADP+ <=> (R)-3-Hydroxy-3-methyl-2-oxopentanoate + NADPH + H+ (R05068, EC 1.1.1.86). Catalysed by ketol-acid reductoisomerase: ilvC.
9) (R)-2,3-Dihydroxy-3-methylpentanoate => (S)-3-Methyl-2-oxopentanoic acid. (R)-2,3-Dihydroxy-3-methylpentanoate <=> (S)-3-Methyl-2-oxopentanoic acid + H2O (R05070, EC 4.2.1.9). Catalysed by dihydroxy-acid dehydratase: ilvD.
10) (S)-3-Methyl-2-oxopentanoic acid <=> L-Isoleucine. L-Isoleucine + 2-Oxoglutarate <=> (S)-3-Methyl-2-oxopentanoic acid + L-Glutamate (R02199, EC 2.6.1.42). Catalysed by branched-chain amino acid aminotransferase: ilvE.

## Lysine biosynthesis, DAP aminotransferase pathway, aspartate => lysine (module M00527, complete in this genome)
1) L-Aspartate => 4-Phospho-L-aspartate. ATP + L-Aspartate <=> ADP + 4-Phospho-L-aspartate (R00480, EC 2.7.2.4). Catalysed by aspartate kinase: lysC (SynWH7803_0081).
2) 4-Phospho-L-aspartate => L-Aspartate 4-semialdehyde. L-Aspartate 4-semialdehyde + Orthophosphate + NADP+ <=> 4-Phospho-L-aspartate + NADPH + H+ (R02291, EC 1.2.1.11). Catalysed by aspartate-semialdehyde dehydrogenase: asd (SynWH7803_0072).
3) L-Aspartate 4-semialdehyde => (2S,4S)-4-Hydroxy-2,3,4,5-tetrahydrodipicolinate. L-Aspartate 4-semialdehyde + Pyruvate <=> (2S,4S)-4-Hydroxy-2,3,4,5-tetrahydrodipicolinate + H2O (R10147, EC 4.3.3.7). Catalysed by 4-hydroxy-tetrahydrodipicolinate synthase: dapA (SynWH7803_0073).
4) (2S,4S)-4-Hydroxy-2,3,4,5-tetrahydrodipicolinate => 2,3,4,5-Tetrahydrodipicolinate. 2,3,4,5-Tetrahydrodipicolinate + NAD+ + H2O <=> (2S,4S)-4-Hydroxy-2,3,4,5-tetrahydrodipicolinate + NADH + H+ (R04198, EC 1.17.1.8). Catalysed by 4-hydroxy-tetrahydrodipicolinate reductase: dapB (SynWH7803_1439). Alternatively: 2,3,4,5-Tetrahydrodipicolinate + NADP+ + H2O <=> (2S,4S)-4-Hydroxy-2,3,4,5-tetrahydrodipicolinate + NADPH + H+ (R04199, EC 1.17.1.8). Catalysed by 4-hydroxy-tetrahydrodipicolinate reductase: dapB.
5) 2,3,4,5-Tetrahydrodipicolinate => LL-2,6-Diaminoheptanedioate. LL-2,6-Diaminoheptanedioate + 2-Oxoglutarate <=> 2,3,4,5-Tetrahydrodipicolinate + L-Glutamate + H2O (R07613, EC 2.6.1.83). Catalysed by LL-diaminopimelate aminotransferase: SynWH7803_0370.
6) LL-2,6-Diaminoheptanedioate <=> meso-2,6-Diaminoheptanedioate (R02735, EC 5.1.1.7). Catalysed by diaminopimelate epimerase: dapF (SynWH7803_1262).
7) meso-2,6-Diaminoheptanedioate => L-Lysine. meso-2,6-Diaminoheptanedioate <=> L-Lysine + CO2 (R00451, EC 4.1.1.20). Catalysed by diaminopimelate decarboxylase: lysA (SynWH7803_1533).

## Glycolysis, core module involving three-carbon compounds (module M00002, complete in this genome)
1) Glycerone phosphate <=> D-Glyceraldehyde 3-phosphate. D-Glyceraldehyde 3-phosphate <=> Glycerone phosphate (R01015, EC 5.3.1.1). Catalysed by triosephosphate isomerase (TIM): tpiA (SynWH7803_1435).
2) D-Glyceraldehyde 3-phosphate <=> 3-Phospho-D-glyceroyl phosphate. D-Glyceraldehyde 3-phosphate + Orthophosphate + NAD+ <=> 3-Phospho-D-glyceroyl phosphate + NADH + H+ (R01061, EC 1.2.1.12, 1.2.1.59). Catalysed by glyceraldehyde 3-phosphate dehydrogenase (phosphorylating): gapA (SynWH7803_0789); glyceraldehyde-3-phosphate dehydrogenase (NAD(P)+) (phosphorylating): gap1 (SynWH7803_0029). Alternatively: D-Glyceraldehyde 3-phosphate + Orthophosphate + NADP+ <=> 3-Phospho-D-glyceroyl phosphate + NADPH + H+ (R01063, EC 1.2.1.59). Catalysed by glyceraldehyde-3-phosphate dehydrogenase (NAD(P)+) (phosphorylating): gap1.
3) 3-Phospho-D-glyceroyl phosphate <=> 3-Phospho-D-glycerate. ATP + 3-Phospho-D-glycerate <=> ADP + 3-Phospho-D-glyceroyl phosphate (R01512, EC 2.7.2.3). Catalysed by phosphoglycerate kinase: pgk (SynWH7803_2351).
4) 3-Phospho-D-glycerate <=> 2-Phospho-D-glycerate. 2-Phospho-D-glycerate <=> 3-Phospho-D-glycerate (R01518, EC 5.4.2.12). Catalysed by 2,3-bisphosphoglycerate-independent phosphoglycerate mutase: gpmI (SynWH7803_1995).
5) 2-Phospho-D-glycerate <=> Phosphoenolpyruvate. 2-Phospho-D-glycerate <=> Phosphoenolpyruvate + H2O (R00658, EC 4.2.1.11). Catalysed by enolase 1/2/3: eno (SynWH7803_2379).
6) Phosphoenolpyruvate => Pyruvate. ATP + Pyruvate <=> ADP + Phosphoenolpyruvate (R00200, EC 2.7.1.40). Catalysed by pyruvate kinase: pykF (SynWH7803_1218).

## Threonine biosynthesis, aspartate => homoserine => threonine (module M00018, complete in this genome)
1) L-Aspartate => 4-Phospho-L-aspartate. Reaction R00480 (lysC), as in step 1 of module M00527.
2) 4-Phospho-L-aspartate => L-Aspartate 4-semialdehyde. Reaction R02291 (asd), as in step 2 of module M00527.
3) L-Aspartate 4-semialdehyde => L-Homoserine. L-Homoserine + NAD+ <=> L-Aspartate 4-semialdehyde + NADH + H+ (R01773, EC 1.1.1.3). Catalysed by homoserine dehydrogenase: thrA (SynWH7803_1606). Alternatively: L-Homoserine + NADP+ <=> L-Aspartate 4-semialdehyde + NADPH + H+ (R01775, EC 1.1.1.3). Catalysed by homoserine dehydrogenase: thrA.
4) L-Homoserine => O-Phospho-L-homoserine. ATP + L-Homoserine <=> ADP + O-Phospho-L-homoserine (R01771, EC 2.7.1.39). Catalysed by homoserine kinase: thrB (SynWH7803_0773).
5) O-Phospho-L-homoserine => L-Threonine. O-Phospho-L-homoserine + H2O <=> L-Threonine + Orthophosphate (R01466, EC 4.2.3.1). Catalysed by threonine synthase: thrC (SynWH7803_2533).

## Ornithine biosynthesis, glutamate => ornithine (module M00028, complete in this genome)
1) L-Glutamate => N-Acetyl-L-glutamate. Acetyl-CoA + L-Glutamate <=> CoA + N-Acetyl-L-glutamate (R00259, EC 2.3.1.1). Catalysed by glutamate N-acetyltransferase / amino-acid N-acetyltransferase: argJ (SynWH7803_2383).
2) N-Acetyl-L-glutamate => N-Acetyl-L-glutamate 5-phosphate. ATP + N-Acetyl-L-glutamate <=> ADP + N-Acetyl-L-glutamate 5-phosphate (R02649, EC 2.7.2.8). Catalysed by acetylglutamate kinase: argB (SynWH7803_0614).
3) N-Acetyl-L-glutamate 5-phosphate => N-Acetyl-L-glutamate 5-semialdehyde. N-Acetyl-L-glutamate 5-semialdehyde + Orthophosphate + NADP+ <=> N-Acetyl-L-glutamate 5-phosphate + NADPH + H+ (R03443, EC 1.2.1.38). Catalysed by N-acetyl-gamma-glutamyl-phosphate reductase: argC (SynWH7803_1253).
4) N-Acetyl-L-glutamate 5-semialdehyde => N-Acetylornithine. N-Acetylornithine + 2-Oxoglutarate <=> N-Acetyl-L-glutamate 5-semialdehyde + L-Glutamate (R02283, EC 2.6.1.11). Catalysed by acetylornithine/N-succinyldiaminopimelate aminotransferase: argD (SynWH7803_1747).
5) N-Acetylornithine => L-Ornithine. N-Acetylornithine + L-Glutamate <=> L-Ornithine + N-Acetyl-L-glutamate (R02282, EC 2.3.1.35). Catalysed by glutamate N-acetyltransferase / amino-acid N-acetyltransferase: argJ.

## Pentose phosphate pathway, non-oxidative phase, fructose-6P => ribose-5P (module M00007, complete in this genome)
1) D-Fructose 6-phosphate + D-Glyceraldehyde 3-phosphate <=> D-Erythrose 4-phosphate + D-Xylulose 5-phosphate (R01067, EC 2.2.1.1). Catalysed by transketolase: tktA (SynWH7803_0195).
2) D-Erythrose 4-phosphate + D-Fructose 6-phosphate <=> Sedoheptulose 7-phosphate + D-Glyceraldehyde 3-phosphate. Sedoheptulose 7-phosphate + D-Glyceraldehyde 3-phosphate <=> D-Erythrose 4-phosphate + D-Fructose 6-phosphate (R08575, EC 2.2.1.2). Catalysed by transaldolase: tal (SynWH7803_0634).
3) Sedoheptulose 7-phosphate + D-Glyceraldehyde 3-phosphate <=> D-Ribose 5-phosphate + D-Xylulose 5-phosphate (R01641, EC 2.2.1.1). Catalysed by transketolase: tktA.
4) D-Xylulose 5-phosphate <=> D-Ribulose 5-phosphate. D-Ribulose 5-phosphate <=> D-Xylulose 5-phosphate (R01529, EC 5.1.3.1). Catalysed by ribulose-phosphate 3-epimerase: rpe (SynWH7803_1301).
5) D-Ribulose 5-phosphate <=> D-Ribose 5-phosphate. D-Ribose 5-phosphate <=> D-Ribulose 5-phosphate (R01056, EC 5.3.1.6). Catalysed by ribose 5-phosphate isomerase A: rpiA (SynWH7803_2066).

## Citrate cycle, first carbon oxidation, oxaloacetate => 2-oxoglutarate (module M00010, complete in this genome)
1) Oxaloacetate + Acetyl-CoA => Citrate. Citrate + CoA <=> Acetyl-CoA + H2O + Oxaloacetate (R00351, EC 2.3.3.5). Catalysed by 2-methylcitrate synthase: gltA (SynWH7803_2292).
2) Citrate => Isocitrate. Citrate <=> cis-Aconitate + H2O (R01325, EC 4.2.1.3). Catalysed by aconitate hydratase 2 / 2-methylisocitrate dehydratase: acnB (SynWH7803_2505). Then: Isocitrate <=> cis-Aconitate + H2O (R01900, EC 4.2.1.3). Catalysed by aconitate hydratase 2 / 2-methylisocitrate dehydratase: acnB. Alternatively: Citrate <=> Isocitrate (R01324, EC 4.2.1.3). Catalysed by aconitate hydratase 2 / 2-methylisocitrate dehydratase: acnB.
3) Isocitrate => 2-Oxoglutarate. Isocitrate + NADP+ <=> Oxalosuccinate + NADPH + H+ (R01899, EC 1.1.1.42). Catalysed by isocitrate dehydrogenase: icd (SynWH7803_0217). Then: Oxalosuccinate <=> 2-Oxoglutarate + CO2 (R00268, EC 1.1.1.42). Catalysed by isocitrate dehydrogenase: icd. Alternatively: Isocitrate + NADP+ <=> 2-Oxoglutarate + CO2 + NADPH + H+ (R00267, EC 1.1.1.42). Catalysed by isocitrate dehydrogenase: icd.

## Proline biosynthesis, glutamate => proline (module M00015, complete in this genome)
1) L-Glutamate => L-Glutamyl 5-phosphate. ATP + L-Glutamate <=> ADP + L-Glutamyl 5-phosphate (R00239, EC 2.7.2.11). Catalysed by glutamate 5-kinase: proB (SynWH7803_1154).
2) L-Glutamyl 5-phosphate => L-Glutamate 5-semialdehyde. L-Glutamate 5-semialdehyde + Orthophosphate + NADP+ <=> L-Glutamyl 5-phosphate + NADPH + H+ (R03313, EC 1.2.1.41). Catalysed by glutamate-5-semialdehyde dehydrogenase: proA (SynWH7803_0764).
3) L-Glutamate 5-semialdehyde => (S)-1-Pyrroline-5-carboxylate. L-Glutamate 5-semialdehyde <=> (S)-1-Pyrroline-5-carboxylate + H2O (R03314). Non-enzymatic.
4) (S)-1-Pyrroline-5-carboxylate => L-Proline. L-Proline + NADP+ <=> (S)-1-Pyrroline-5-carboxylate + NADPH + H+ (R01251, EC 1.5.1.2). Catalysed by pyrroline-5-carboxylate reductase: proC (SynWH7803_0573).

## Arginine biosynthesis, ornithine => arginine (module M00844, complete in this genome)
1) Carbamoyl phosphate + L-Ornithine => L-Citrulline. Carbamoyl phosphate + L-Ornithine <=> Orthophosphate + L-Citrulline (R01398, EC 2.1.3.3). Catalysed by ornithine carbamoyltransferase: argF (SynWH7803_1688).
2) L-Citrulline + L-Aspartate => N-(L-Arginino)succinate. ATP + L-Citrulline + L-Aspartate <=> AMP + Diphosphate + N-(L-Arginino)succinate (R01954, EC 6.3.4.5). Catalysed by argininosuccinate synthase: argG (SynWH7803_2519).
3) N-(L-Arginino)succinate => L-Arginine + Fumarate. N-(L-Arginino)succinate <=> Fumarate + L-Arginine (R01086, EC 4.3.2.1). Catalysed by argininosuccinate lyase: argH (SynWH7803_0013).

## Cysteine biosynthesis, serine => cysteine (module M00021, complete in this genome)
1) L-Serine => O-Acetyl-L-serine. L-Serine + Acetyl-CoA <=> O-Acetyl-L-serine + CoA (R00586, EC 2.3.1.30). Catalysed by serine O-acetyltransferase: cysE (SynWH7803_0142).
2) O-Acetyl-L-serine + Hydrogen sulfide => L-Cysteine. O-Acetyl-L-serine + Hydrogen sulfide <=> L-Cysteine + Acetate (R00897, EC 2.5.1.47). Catalysed by cysteine synthase: cysK (SynWH7803_0585), cysK (SynWH7803_2234).

## Methionine biosynthesis, aspartate => homoserine => methionine (module M00017, partly present)
1) L-Aspartate => 4-Phospho-L-aspartate. Reaction R00480 (lysC), as in step 1 of module M00527.
2) 4-Phospho-L-aspartate => L-Aspartate 4-semialdehyde. Reaction R02291 (asd), as in step 2 of module M00527.
3) L-Aspartate 4-semialdehyde => L-Homoserine. Reaction R01773 (thrA), as in step 3 of module M00018. Alternatively: Reaction R01775 (thrA), as in step 3 of module M00018.
4) L-Homoserine => O-Succinyl-L-homoserine. Succinyl-CoA + L-Homoserine <=> CoA + O-Succinyl-L-homoserine (R01777, EC 2.3.1.46). Catalysed by homoserine O-succinyltransferase/O-acetyltransferase: metA (SynWH7803_1408).
5) O-Succinyl-L-homoserine => L-Cystathionine. O-Succinyl-L-homoserine + L-Cysteine <=> L-Cystathionine + Succinate (R03260, EC 2.5.1.48). Catalysed by cystathionine gamma-synthase: metB (SynWH7803_0586).
6) From the product of step 3: L-Homoserine => O-Phospho-L-homoserine. Reaction R01771 (thrB), as in step 4 of module M00018.
7) O-Phospho-L-homoserine => L-Cystathionine. Reaction R13363. No gene is listed for this step.
8) L-Cystathionine => L-Homocysteine. Reaction R01286. No gene is listed for this step.
9) L-Homocysteine => L-Methionine. 5-Methyltetrahydrofolate + L-Homocysteine <=> Tetrahydrofolate + L-Methionine (R00946, EC 2.1.1.13). Catalysed by 5-methyltetrahydrofolate--homocysteine methyltransferase: metH (SynWH7803_1277).

## Histidine biosynthesis, PRPP => histidine (module M00026, partly present)
1) 5-Phospho-alpha-D-ribose 1-diphosphate => 1-(5-Phospho-D-ribosyl)-ATP. 1-(5-Phospho-D-ribosyl)-ATP + Diphosphate <=> ATP + 5-Phospho-alpha-D-ribose 1-diphosphate (R01071, EC 2.4.2.17). Catalysed by ATP phosphoribosyltransferase: hisG (SynWH7803_0695); ATP phosphoribosyltransferase regulatory subunit: hisZ (SynWH7803_1240).
2) 1-(5-Phospho-D-ribosyl)-ATP => Phosphoribosyl-AMP. 1-(5-Phospho-D-ribosyl)-ATP + H2O <=> Phosphoribosyl-AMP + Diphosphate (R04035, EC 3.6.1.31). Catalysed by phosphoribosyl-AMP cyclohydrolase / phosphoribosyl-ATP pyrophosphohydrolase: hisIE (SynWH7803_0746).
3) Phosphoribosyl-AMP => 5-(5-Phospho-D-ribosylaminoformimino)-1-(5-phosphoribosyl)-imidazole-4-carboxamide. Phosphoribosyl-AMP + H2O <=> 5-(5-Phospho-D-ribosylaminoformimino)-1-(5-phosphoribosyl)-imidazole-4-carboxamide (R04037, EC 3.5.4.19). Catalysed by phosphoribosyl-AMP cyclohydrolase / phosphoribosyl-ATP pyrophosphohydrolase: hisIE.
4) 5-(5-Phospho-D-ribosylaminoformimino)-1-(5-phosphoribosyl)-imidazole-4-carboxamide <=> N-(5'-Phospho-D-1'-ribulosylformimino)-5-amino-1-(5''-phospho-D-ribosyl)-4-imidazolecarboxamide (R04640, EC 5.3.1.16). Catalysed by phosphoribosylformimino-5-aminoimidazole carboxamide ribotide isomerase: hisA (SynWH7803_1163).
5) N-(5'-Phospho-D-1'-ribulosylformimino)-5-amino-1-(5''-phospho-D-ribosyl)-4-imidazolecarboxamide => D-erythro-1-(Imidazol-4-yl)glycerol 3-phosphate. N-(5'-Phospho-D-1'-ribulosylformimino)-5-amino-1-(5''-phospho-D-ribosyl)-4-imidazolecarboxamide + L-Glutamine <=> D-erythro-1-(Imidazol-4-yl)glycerol 3-phosphate + 1-(5'-Phosphoribosyl)-5-amino-4-imidazolecarboxamide + L-Glutamate (R04558, EC 4.3.2.10). Catalysed by imidazole glycerol-phosphate synthase subunit HisF: hisF (SynWH7803_1774); imidazole glycerol-phosphate synthase subunit HisH: hisH (SynWH7803_1593).
6) D-erythro-1-(Imidazol-4-yl)glycerol 3-phosphate => 3-(Imidazol-4-yl)-2-oxopropyl phosphate. D-erythro-1-(Imidazol-4-yl)glycerol 3-phosphate <=> 3-(Imidazol-4-yl)-2-oxopropyl phosphate + H2O (R03457, EC 4.2.1.19). Catalysed by imidazoleglycerol-phosphate dehydratase: hisB (SynWH7803_0269).
7) 3-(Imidazol-4-yl)-2-oxopropyl phosphate => L-Histidinol phosphate. L-Histidinol phosphate + 2-Oxoglutarate <=> 3-(Imidazol-4-yl)-2-oxopropyl phosphate + L-Glutamate (R03243, EC 2.6.1.9). Catalysed by histidinol-phosphate aminotransferase: hisC (SynWH7803_2331).
8) L-Histidinol phosphate => L-Histidinol. Reaction R03013. No gene is listed for this step.
9) L-Histidinol => L-Histidinal. L-Histidinol + NAD+ <=> L-Histidinal + NADH + H+ (R03012, EC 1.1.1.23). Catalysed by histidinol dehydrogenase: hisD (SynWH7803_2065).
10) L-Histidinal => L-Histidine. L-Histidinal + H2O + NAD+ <=> L-Histidine + NADH + H+ (R01163, EC 1.1.1.23). Catalysed by histidinol dehydrogenase: hisD.

## Shikimate pathway, phosphoenolpyruvate + erythrose-4P => chorismate (module M00022, partly present)
1) Phosphoenolpyruvate + D-Erythrose 4-phosphate => 2-Dehydro-3-deoxy-D-arabino-heptonate 7-phosphate. Phosphoenolpyruvate + D-Erythrose 4-phosphate + H2O <=> 2-Dehydro-3-deoxy-D-arabino-heptonate 7-phosphate + Orthophosphate (R01826, EC 2.5.1.54). Catalysed by 3-deoxy-7-phosphoheptulonate synthase: aroF (SynWH7803_2504).
2) 2-Dehydro-3-deoxy-D-arabino-heptonate 7-phosphate => 3-Dehydroquinate. 2-Dehydro-3-deoxy-D-arabino-heptonate 7-phosphate <=> 3-Dehydroquinate + Orthophosphate (R03083, EC 4.2.3.4). Catalysed by 3-dehydroquinate synthase: aroB (SynWH7803_1204).
3) 3-Dehydroquinate => 3-Dehydroshikimate. 3-Dehydroquinate <=> 3-Dehydroshikimate + H2O (R03084, EC 4.2.1.10). Catalysed by 3-dehydroquinate dehydratase II: aroQ (SynWH7803_0549).
4) 3-Dehydroshikimate => Shikimate. Reaction R02413. No gene is listed for this step.
5) Shikimate => Shikimate 3-phosphate. ATP + Shikimate <=> ADP + Shikimate 3-phosphate (R02412, EC 2.7.1.71). Catalysed by shikimate kinase: aroK (SynWH7803_2213).
6) Shikimate 3-phosphate => 5-O-(1-Carboxyvinyl)-3-phosphoshikimate. Phosphoenolpyruvate + Shikimate 3-phosphate <=> Orthophosphate + 5-O-(1-Carboxyvinyl)-3-phosphoshikimate (R03460, EC 2.5.1.19). Catalysed by 3-phosphoshikimate 1-carboxyvinyltransferase: aroA (SynWH7803_1032).
7) 5-O-(1-Carboxyvinyl)-3-phosphoshikimate => Chorismate. 5-O-(1-Carboxyvinyl)-3-phosphoshikimate <=> Chorismate + Orthophosphate (R01714, EC 4.2.3.5). Catalysed by chorismate synthase: aroC (SynWH7803_0358).

## Tryptophan biosynthesis, chorismate => tryptophan (module M00023, partly present)
1) Chorismate => Anthranilate. Chorismate + Ammonia <=> Anthranilate + Pyruvate + H2O (R00985, EC 4.1.3.27). Catalysed by anthranilate synthase component I: trpE (SynWH7803_0456). Alternatively: Chorismate + L-Glutamine <=> Anthranilate + Pyruvate + L-Glutamate (R00986, EC 4.1.3.27). Catalysed by anthranilate synthase component I: trpE.
2) Anthranilate => N-(5-Phospho-D-ribosyl)anthranilate. N-(5-Phospho-D-ribosyl)anthranilate + Diphosphate <=> Anthranilate + 5-Phospho-alpha-D-ribose 1-diphosphate (R01073, EC 2.4.2.18). Catalysed by anthranilate phosphoribosyltransferase: trpD (SynWH7803_1060).
3) N-(5-Phospho-D-ribosyl)anthranilate <=> 1-(2-Carboxyphenylamino)-1-deoxy-D-ribulose 5-phosphate (R03509, EC 5.3.1.24). Catalysed by phosphoribosylanthranilate isomerase: trpF (SynWH7803_0660).
4) 1-(2-Carboxyphenylamino)-1-deoxy-D-ribulose 5-phosphate => Indoleglycerol phosphate. 1-(2-Carboxyphenylamino)-1-deoxy-D-ribulose 5-phosphate <=> Indoleglycerol phosphate + CO2 + H2O (R03508, EC 4.1.1.48). Catalysed by indole-3-glycerol phosphate synthase: trpC (SynWH7803_1743).
5) Indoleglycerol phosphate => L-Tryptophan. L-Serine + Indoleglycerol phosphate <=> L-Tryptophan + D-Glyceraldehyde 3-phosphate + H2O (R02722, EC 4.2.1.20). Catalysed by tryptophan synthase alpha chain: trpA (SynWH7803_0732); tryptophan synthase beta chain: trpB (SynWH7803_2299).

## Phenylalanine biosynthesis, chorismate => phenylpyruvate => phenylalanine (module M00024, partly present)
1) Chorismate <=> Prephenate (R01715, EC 5.4.99.5). Catalysed by chorismate mutase: aroH (SynWH7803_1896).
2) Prephenate => Phenylpyruvate. Prephenate <=> Phenylpyruvate + H2O + CO2 (R01373, EC 4.2.1.51). Catalysed by prephenate dehydratase: pheA (SynWH7803_0375).
3) Phenylpyruvate => L-Phenylalanine. L-Phenylalanine + 2-Oxoglutarate <=> Phenylpyruvate + L-Glutamate (R00694, EC 2.6.1.1, 2.6.1.9). Catalysed by aspartate aminotransferase: aspC (SynWH7803_1472); histidinol-phosphate aminotransferase: hisC.

## Isoleucine biosynthesis, pyruvate => 2-oxobutanoate (module M00535, partly present)
1) Pyruvate => (R)-2-Methylmalate. Reaction R07399. No gene is listed for this step.
2) (R)-2-Methylmalate => 2-Methylmaleate. (R)-2-Methylmalate <=> 2-Methylmaleate + H2O (R03896, EC 4.2.1.35). Catalysed by 3-isopropylmalate/(R)-2-methylmalate dehydratase large subunit: leuC (SynWH7803_0306); 3-isopropylmalate/(R)-2-methylmalate dehydratase small subunit: leuD (SynWH7803_0307).
3) 2-Methylmaleate => D-erythro-3-Methylmalate. 2-Methylmaleate + H2O <=> D-erythro-3-Methylmalate (R03898, EC 4.2.1.35). Catalysed by 3-isopropylmalate/(R)-2-methylmalate dehydratase large subunit: leuC; 3-isopropylmalate/(R)-2-methylmalate dehydratase small subunit: leuD.
4) D-erythro-3-Methylmalate => 2-Oxobutanoate. 2-Oxobutanoate + CO2 + NADH + H+ <=> D-erythro-3-Methylmalate + NAD+ (R00994, EC 1.1.1.85). Catalysed by 3-isopropylmalate dehydrogenase: leuB (SynWH7803_1152).

## Further reactions
  N-Succinyl-2-L-amino-6-oxoheptanedioate => N-Succinyl-LL-2,6-diaminoheptanedioate. N-Succinyl-LL-2,6-diaminoheptanedioate + 2-Oxoglutarate <=> N-Succinyl-2-L-amino-6-oxoheptanedioate + L-Glutamate (R04475, EC 2.6.1.17). Catalysed by acetylornithine/N-succinyldiaminopimelate aminotransferase: argD.
  L-Threonine => 2-Oxobutanoate. L-Threonine <=> 2-Oxobutanoate + Ammonia (R00996, EC 4.3.1.19). Catalysed by threonine dehydratase: ilvA (SynWH7803_1222).
  L-Methionine => S-Adenosyl-L-methionine. Orthophosphate + Diphosphate + S-Adenosyl-L-methionine <=> ATP + L-Methionine + H2O (R00177, EC 2.5.1.6). Catalysed by S-adenosylmethionine synthetase: metK (SynWH7803_0513).
  L-Cystathionine => L-Cysteine. L-Cystathionine + H2O <=> L-Cysteine + Ammonia + 2-Oxobutanoate (R01001, EC 4.4.1.1). Catalysed by cystathionine gamma-lyase: SynWH7803_0587.
  D-Fructose 1,6-bisphosphate <=> D-Glyceraldehyde 3-phosphate. D-Fructose 1,6-bisphosphate <=> Glycerone phosphate + D-Glyceraldehyde 3-phosphate (R01068, EC 4.1.2.13). Catalysed by fructose-bisphosphate aldolase, class II: cbbA (SynWH7803_1145); fructose-bisphosphate aldolase, class I: fbaB (SynWH7803_2152).
  3-Phospho-D-glycerate <=> 3-Phosphonooxypyruvate. 3-Phospho-D-glycerate + NAD+ <=> 3-Phosphonooxypyruvate + NADH + H+ (R01513, EC 1.1.1.95). Catalysed by D-3-phosphoglycerate dehydrogenase / 2-oxoglutarate reductase: serA (SynWH7803_1981).
  3-(4-Hydroxyphenyl)pyruvate => L-Tyrosine. L-Tyrosine + 2-Oxoglutarate <=> 3-(4-Hydroxyphenyl)pyruvate + L-Glutamate (R00734, EC 2.6.1.1, 2.6.1.9). Catalysed by aspartate aminotransferase: aspC; histidinol-phosphate aminotransferase: hisC.
  L-Arogenate => L-Phenylalanine. L-Arogenate <=> L-Phenylalanine + H2O + CO2 (R00691, EC 4.2.1.51). Catalysed by prephenate dehydratase: pheA.
  D-Ribose 5-phosphate => 5-Phospho-alpha-D-ribose 1-diphosphate. ATP + D-Ribose 5-phosphate <=> AMP + 5-Phospho-alpha-D-ribose 1-diphosphate (R01049, EC 2.7.6.1). Catalysed by ribose-phosphate pyrophosphokinase: prs (SynWH7803_1553).
  3-Methyl-2-oxobutanoic acid => alpha-Isopropylmalate. alpha-Isopropylmalate + CoA <=> Acetyl-CoA + 3-Methyl-2-oxobutanoic acid + H2O (R01213, EC 2.3.3.13). Catalysed by 2-isopropylmalate synthase: leuA (SynWH7803_1586).
  alpha-Isopropylmalate => (2R,3S)-3-Isopropylmalate. (2R,3S)-3-Isopropylmalate <=> alpha-Isopropylmalate (R10170, EC 4.2.1.33). Catalysed by 3-isopropylmalate/(R)-2-methylmalate dehydratase large subunit: leuC; 3-isopropylmalate/(R)-2-methylmalate dehydratase small subunit: leuD.
  (2R,3S)-3-Isopropylmalate => 4-Methyl-2-oxopentanoate. (2R,3S)-3-Isopropylmalate + NAD+ <=> 4-Methyl-2-oxopentanoate + CO2 + NADH + H+ (R10052, EC 1.1.1.85). Catalysed by 3-isopropylmalate dehydrogenase: leuB.
  L-Aspartate <=> Oxaloacetate. L-Aspartate + 2-Oxoglutarate <=> Oxaloacetate + L-Glutamate (R00355, EC 2.6.1.1). Catalysed by aspartate aminotransferase: aspC.
  L-Glutamate => L-Glutamine. ATP + L-Glutamate + Ammonia <=> ADP + Orthophosphate + L-Glutamine (R00253, EC 6.3.1.2). Catalysed by glutamine synthetase: glnAI (SynWH7803_1347), glnN (SynWH7803_1458), glnAIII (SynWH7803_2387).
  Glycine <=> L-Serine. 5,10-Methylenetetrahydrofolate + Glycine + H2O <=> Tetrahydrofolate + L-Serine (R00945, EC 2.1.2.1). Catalysed by glycine hydroxymethyltransferase: glyA (SynWH7803_0303).
  L-Serine => Pyruvate. L-Serine <=> Pyruvate + Ammonia (R00220, EC 4.3.1.19). Catalysed by threonine dehydratase: ilvA.
  (S)-1-Pyrroline-5-carboxylate => L-Proline. L-Proline + NAD+ <=> (S)-1-Pyrroline-5-carboxylate + NADH + H+ (R01248, EC 1.5.1.2). Catalysed by pyrroline-5-carboxylate reductase: proC.
  O-Phospho-L-serine => L-Cysteine. O-Phospho-L-serine + Hydrogen sulfide <=> L-Cysteine + Orthophosphate (R07274, EC 2.5.1.47). Catalysed by cysteine synthase: cysK.
  L-Histidinol => L-Histidine. L-Histidinol + 2 NAD+ + H2O <=> L-Histidine + 2 NADH + 2 H+ (R01158, EC 1.1.1.23). Catalysed by histidinol dehydrogenase: hisD.
  L-Leucine <=> 4-Methyl-2-oxopentanoate. L-Leucine + 2-Oxoglutarate <=> 4-Methyl-2-oxopentanoate + L-Glutamate (R01090, EC 2.6.1.42). Catalysed by branched-chain amino acid aminotransferase: ilvE.

## Modules complete in this genome
  Lysine biosynthesis, DAP aminotransferase pathway, aspartate => lysine (M00527)
  Valine/isoleucine biosynthesis, pyruvate => valine / 2-oxobutanoate => isoleucine (M00019)
  Cysteine biosynthesis, serine => cysteine (M00021)
  Ornithine biosynthesis, glutamate => ornithine (M00028)
  Citrate cycle, first carbon oxidation, oxaloacetate => 2-oxoglutarate (M00010)
  Glycolysis, core module involving three-carbon compounds (M00002)
  PRPP biosynthesis, ribose-5P => PRPP (M00005)
  Pentose phosphate pathway, non-oxidative phase, fructose-6P => ribose-5P (M00007)
  Proline biosynthesis, glutamate => proline (M00015)
  Threonine biosynthesis, aspartate => homoserine => threonine (M00018)
  Isoleucine biosynthesis, threonine => 2-oxobutanoate => isoleucine (M00570)
  Leucine biosynthesis, 2-oxoisovalerate => 2-oxoisocaproate (M00432)
  Arginine biosynthesis, ornithine => arginine (M00844)
